A KEGG organism pathway
Organism: Xanthomonas hortorum (Prokaryotes > Bacteria > other Gammaproteobacteria > Xanthomonas)
Derived from the reference map by orthology, which does not show that the pathway is active here.

## Reaction sequence 1
Step 1: 5-Phospho-alpha-D-ribose 1-diphosphate + L-Glutamine => 5-Phosphoribosylamine. 5-Phosphoribosylamine + Diphosphate + L-Glutamate <=> L-Glutamine + 5-Phospho-alpha-D-ribose 1-diphosphate + H2O (R01072, EC 2.4.2.14). Catalysed by amidophosphoribosyltransferase: XJ27_10275.
Step 2: 5-Phosphoribosylamine => 5'-Phosphoribosylglycinamide. ATP + 5-Phosphoribosylamine + Glycine <=> ADP + Orthophosphate + 5'-Phosphoribosylglycinamide (R04144, EC 6.3.4.13). Catalysed by phosphoribosylamine---glycine ligase: XJ27_18455.
Step 3: 5'-Phosphoribosylglycinamide => 5'-Phosphoribosyl-N-formylglycinamide. 10-Formyltetrahydrofolate + 5'-Phosphoribosylglycinamide <=> Tetrahydrofolate + 5'-Phosphoribosyl-N-formylglycinamide (R04325, EC 2.1.2.2). Catalysed by phosphoribosylglycinamide formyltransferase 1: XJ27_05550. Alternatively: Formate + ATP + 5'-Phosphoribosylglycinamide <=> ADP + Orthophosphate + 5'-Phosphoribosyl-N-formylglycinamide (R06974, EC 6.3.1.21). Catalysed by phosphoribosylglycinamide formyltransferase 2: XJ27_08985.
Step 4: 5'-Phosphoribosyl-N-formylglycinamide => 2-(Formamido)-N1-(5'-phosphoribosyl)acetamidine. ATP + 5'-Phosphoribosyl-N-formylglycinamide + L-Glutamine + H2O <=> ADP + Orthophosphate + 2-(Formamido)-N1-(5'-phosphoribosyl)acetamidine + L-Glutamate (R04463, EC 6.3.5.3). Catalysed by phosphoribosylformylglycinamidine synthase: XJ27_11835.
Step 5: 2-(Formamido)-N1-(5'-phosphoribosyl)acetamidine => Aminoimidazole ribotide. ATP + 2-(Formamido)-N1-(5'-phosphoribosyl)acetamidine <=> ADP + Orthophosphate + Aminoimidazole ribotide (R04208, EC 6.3.3.1). Catalysed by phosphoribosylformylglycinamidine cyclo-ligase: XJ27_05545.
Step 6: Aminoimidazole ribotide => 5-Carboxyamino-1-(5-phospho-D-ribosyl)imidazole. ATP + Aminoimidazole ribotide + HCO3- <=> ADP + Orthophosphate + 5-Carboxyamino-1-(5-phospho-D-ribosyl)imidazole (R07404, EC 6.3.4.18). Catalysed by 5-(carboxyamino)imidazole ribonucleotide synthase: XJ27_07025.
Step 7: 5-Carboxyamino-1-(5-phospho-D-ribosyl)imidazole <=> 1-(5-Phospho-D-ribosyl)-5-amino-4-imidazolecarboxylate (R07405, EC 5.4.99.18). Catalysed by 5-(carboxyamino)imidazole ribonucleotide mutase: XJ27_07030.
Step 8: 1-(5-Phospho-D-ribosyl)-5-amino-4-imidazolecarboxylate <=> 1-(5'-Phosphoribosyl)-5-amino-4-(N-succinocarboxamide)-imidazole. ATP + 1-(5-Phospho-D-ribosyl)-5-amino-4-imidazolecarboxylate + L-Aspartate <=> ADP + Orthophosphate + 1-(5'-Phosphoribosyl)-5-amino-4-(N-succinocarboxamide)-imidazole (R04591, EC 6.3.2.6). Catalysed by phosphoribosylaminoimidazole-succinocarboxamide synthase: XJ27_18095.
Step 9: 1-(5'-Phosphoribosyl)-5-amino-4-(N-succinocarboxamide)-imidazole <=> 1-(5'-Phosphoribosyl)-5-amino-4-imidazolecarboxamide. 1-(5'-Phosphoribosyl)-5-amino-4-(N-succinocarboxamide)-imidazole <=> Fumarate + 1-(5'-Phosphoribosyl)-5-amino-4-imidazolecarboxamide (R04559, EC 4.3.2.2). Catalysed by adenylosuccinate lyase: XJ27_01025.
Step 10: 1-(5'-Phosphoribosyl)-5-amino-4-imidazolecarboxamide => 1-(5'-Phosphoribosyl)-5-formamido-4-imidazolecarboxamide. 10-Formyltetrahydrofolate + 1-(5'-Phosphoribosyl)-5-amino-4-imidazolecarboxamide <=> Tetrahydrofolate + 1-(5'-Phosphoribosyl)-5-formamido-4-imidazolecarboxamide (R04560, EC 2.1.2.3). Catalysed by phosphoribosylaminoimidazolecarboxamide formyltransferase / IMP cyclohydrolase: XJ27_18460.
Step 11: 1-(5'-Phosphoribosyl)-5-formamido-4-imidazolecarboxamide <=> IMP. IMP + H2O <=> 1-(5'-Phosphoribosyl)-5-formamido-4-imidazolecarboxamide (R01127, EC 3.5.4.10). Catalysed by phosphoribosylaminoimidazolecarboxamide formyltransferase / IMP cyclohydrolase: XJ27_18460.

## Reaction sequence 2 (genes listed for only part of it)
Step 1: AMP => IMP. Reaction R00181. No gene is listed for this step.
Step 2: IMP => Inosine. IMP + H2O <=> Inosine + Orthophosphate (R01126, EC 3.1.3.5). Catalysed by 5'-nucleotidase: XJ27_01320; 5'/3'-nucleotidase: XJ27_02035.
Step 3: From the substrate of step 1: AMP => Adenosine. AMP + H2O <=> Adenosine + Orthophosphate (R00183, EC 3.1.3.5). Catalysed by 5'-nucleotidase: XJ27_01320; 5'/3'-nucleotidase: XJ27_02035.
Step 4: Adenosine => Inosine. Adenosine + H2O <=> Inosine + Ammonia (R01560, EC 3.5.4.4). Catalysed by purine-nucleoside/S-methyl-5'-thioadenosine phosphorylase / adenosine deaminase: XJ27_21065.
Step 5: Inosine <=> Hypoxanthine. Inosine + Orthophosphate <=> Hypoxanthine + alpha-D-Ribose 1-phosphate (R01863, EC 2.4.2.1). Catalysed by purine-nucleoside/S-methyl-5'-thioadenosine phosphorylase / adenosine deaminase: XJ27_21065.
Step 6: Hypoxanthine => Xanthine. Hypoxanthine + NAD+ + H2O <=> Xanthine + NADH + H+ (R01768, EC 1.17.1.4). Catalysed by xanthine dehydrogenase YagR molybdenum-binding subunit: XJ27_01720, XJ27_09235; xanthine dehydrogenase YagS FAD-binding subunit: XJ27_01715, XJ27_09230; xanthine dehydrogenase YagT iron-sulfur-binding subunit: XJ27_01710, XJ27_09225.
Step 7: Xanthine => Urate. Xanthine + NAD+ + H2O <=> Urate + NADH + H+ (R02103, EC 1.17.1.4). Catalysed by xanthine dehydrogenase YagR molybdenum-binding subunit: XJ27_01720, XJ27_09235; xanthine dehydrogenase YagS FAD-binding subunit: XJ27_01715, XJ27_09230; xanthine dehydrogenase YagT iron-sulfur-binding subunit: XJ27_01710, XJ27_09225.

## Reaction sequence 3
Step 1: IMP => Xanthosine 5'-phosphate. IMP + NAD+ + H2O <=> Xanthosine 5'-phosphate + NADH + H+ (R01130, EC 1.1.1.205). Catalysed by IMP dehydrogenase: XJ27_05030.
Step 2: Xanthosine 5'-phosphate => GMP. ATP + Xanthosine 5'-phosphate + Ammonia <=> AMP + Diphosphate + GMP (R01230, EC 6.3.5.2). Catalysed by GMP synthase (glutamine-hydrolysing): XJ27_05025, XJ27_14775. Alternatively: ATP + Xanthosine 5'-phosphate + L-Glutamine + H2O <=> AMP + Diphosphate + GMP + L-Glutamate (R01231, EC 6.3.5.2). Catalysed by GMP synthase (glutamine-hydrolysing): XJ27_05025, XJ27_14775.
Step 3: GMP <=> GDP. ATP + GMP <=> ADP + GDP (R00332, EC 2.7.4.8). Catalysed by guanylate kinase: XJ27_20415.
Step 4: GDP <=> GTP. ATP + GDP <=> ADP + GTP (R00330, EC 2.7.4.6). Catalysed by nucleoside-diphosphate kinase: XJ27_03515.

## Reaction sequence 4
Step 1: IMP => N6-(1,2-Dicarboxyethyl)-AMP. GTP + IMP + L-Aspartate <=> GDP + Orthophosphate + N6-(1,2-Dicarboxyethyl)-AMP (R01135, EC 6.3.4.4). Catalysed by adenylosuccinate synthase: XJ27_09430.
Step 2: N6-(1,2-Dicarboxyethyl)-AMP => AMP. N6-(1,2-Dicarboxyethyl)-AMP <=> Fumarate + AMP (R01083, EC 4.3.2.2). Catalysed by adenylosuccinate lyase: XJ27_01025.
Step 3: AMP <=> ADP. ATP + AMP <=> 2 ADP (R00127, EC 2.7.4.3). Catalysed by adenylate kinase: XJ27_20210.
Step 4: ADP <=> ATP. ATP + NDP <=> ADP + Nucleoside triphosphate (R00331, EC 2.7.4.6). Catalysed by nucleoside-diphosphate kinase: XJ27_03515.

## Reaction sequence 5
Step 1: ADP => dADP. dADP + Thioredoxin disulfide + H2O <=> Thioredoxin + ADP (R02017, EC 1.17.4.1). Catalysed by ribonucleoside-diphosphate reductase alpha chain: XJ27_14215; ribonucleoside-diphosphate reductase beta chain: XJ27_14210.
Step 2: dADP <=> dATP. ATP + dADP <=> ADP + dATP (R01137, EC 2.7.4.6). Catalysed by nucleoside-diphosphate kinase: XJ27_03515.
Step 3: New starting compound: GDP => dGDP. dGDP + Thioredoxin disulfide + H2O <=> GDP + Thioredoxin (R02019, EC 1.17.4.1). Catalysed by ribonucleoside-diphosphate reductase alpha chain: XJ27_14215; ribonucleoside-diphosphate reductase beta chain: XJ27_14210.
Step 4: dGDP <=> dGTP. ATP + dGDP <=> ADP + dGTP (R01857, EC 2.7.4.6). Catalysed by nucleoside-diphosphate kinase: XJ27_03515.
Step 5: New starting compound: CDP => dCDP. dCDP + Thioredoxin disulfide + H2O <=> Thioredoxin + CDP (R02024, EC 1.17.4.1). Catalysed by ribonucleoside-diphosphate reductase alpha chain: XJ27_14215; ribonucleoside-diphosphate reductase beta chain: XJ27_14210.
Step 6: dCDP => dCTP. ATP + dCDP <=> ADP + dCTP (R02326, EC 2.7.4.6). Catalysed by nucleoside-diphosphate kinase: XJ27_03515.
Step 7: New starting compound: UDP => dUDP. dUDP + Thioredoxin disulfide + H2O <=> Thioredoxin + UDP (R02018, EC 1.17.4.1). Catalysed by ribonucleoside-diphosphate reductase alpha chain: XJ27_14215; ribonucleoside-diphosphate reductase beta chain: XJ27_14210.
Step 8: dUDP => dUTP. ATP + dUDP <=> ADP + dUTP (R02331, EC 2.7.4.6). Catalysed by nucleoside-diphosphate kinase: XJ27_03515.

## Reaction sequence 6 (genes listed for only part of it)
Step 1: Xanthine => Urate. Reaction R02103 (XJ27_01720, XJ27_09235, XJ27_01715, XJ27_09230, XJ27_01710, XJ27_09225), as in step 7 of reaction sequence 2.
Step 2: Urate => 5-Hydroxyisourate. Urate + NADH + H+ + Oxygen <=> 5-Hydroxyisourate + NAD+ + H2O (R09514, EC 1.14.13.113). Catalysed by FAD-dependent urate hydroxylase: XJ27_17185.
Step 3: 5-Hydroxyisourate => 5-Hydroxy-2-oxo-4-ureido-2,5-dihydro-1H-imidazole-5-carboxylate. 5-Hydroxyisourate + H2O <=> 5-Hydroxy-2-oxo-4-ureido-2,5-dihydro-1H-imidazole-5-carboxylate (R06601, EC 3.5.2.17). Catalysed by 5-hydroxyisourate hydrolase: XJ27_17180.
Step 4: 5-Hydroxy-2-oxo-4-ureido-2,5-dihydro-1H-imidazole-5-carboxylate => (S)-Allantoin. 5-Hydroxy-2-oxo-4-ureido-2,5-dihydro-1H-imidazole-5-carboxylate <=> (S)-Allantoin + CO2 (R06604, EC 4.1.1.97). Catalysed by 2-oxo-4-hydroxy-4-carboxy-5-ureidoimidazoline decarboxylase: XJ27_17190.
Step 5: (S)-Allantoin <=> Allantoate. (S)-Allantoin + H2O <=> Allantoate (R02425, EC 3.5.2.5). Catalysed by allantoinase: XJ27_17200.
Step 6: Allantoate <=> Urea. Reaction R02422. No gene is listed for this step.

## Reaction sequence 7 (genes listed for only part of it)
Step 1: GMP => Guanosine. GMP + H2O <=> Guanosine + Orthophosphate (R01227, EC 3.1.3.5). Catalysed by 5'-nucleotidase: XJ27_01320; 5'/3'-nucleotidase: XJ27_02035.
Step 2: Guanosine <=> Guanine. Guanosine + Orthophosphate <=> Guanine + alpha-D-Ribose 1-phosphate (R02147, EC 2.4.2.1). Catalysed by purine-nucleoside/S-methyl-5'-thioadenosine phosphorylase / adenosine deaminase: XJ27_21065.
Step 3: Guanine => Xanthine. Reaction R01676. No gene is listed for this step.
Step 4: Xanthine => Urate. Reaction R02103 (XJ27_01720, XJ27_09235, XJ27_01715, XJ27_09230, XJ27_01710, XJ27_09225), as in step 7 of reaction sequence 2.

## Further reactions
D-Ribose 5-phosphate => 5-Phospho-alpha-D-ribose 1-diphosphate. ATP + D-Ribose 5-phosphate <=> AMP + 5-Phospho-alpha-D-ribose 1-diphosphate (R01049, EC 2.7.6.1). Catalysed by ribose-phosphate pyrophosphokinase: XJ27_10680.
1-(5'-Phosphoribosyl)-5-amino-4-imidazolecarboxamide <=> 5-Amino-4-imidazolecarboxyamide. 1-(5'-Phosphoribosyl)-5-amino-4-imidazolecarboxamide + Diphosphate <=> 5-Amino-4-imidazolecarboxyamide + 5-Phospho-alpha-D-ribose 1-diphosphate (R04378, EC 2.4.2.7). Catalysed by adenine phosphoribosyltransferase: XJ27_05825.
AMP => Adenine. AMP + H2O <=> Adenine + D-Ribose 5-phosphate (R00182, EC 3.2.2.4). Catalysed by pyrimidine/purine-5'-nucleotide nucleosidase: XJ27_06995.
Hypoxanthine => IMP. IMP + Diphosphate <=> Hypoxanthine + 5-Phospho-alpha-D-ribose 1-diphosphate (R01132, EC 2.4.2.8). Catalysed by hypoxanthine phosphoribosyltransferase: XJ27_08385.
dAMP <=> dADP. ATP + dAMP <=> ADP + dADP (R01547, EC 2.7.4.3). Catalysed by adenylate kinase: XJ27_20210.
dAMP <=> Deoxyadenosine. dAMP + H2O <=> Deoxyadenosine + Orthophosphate (R02088, EC 3.1.3.5). Catalysed by 5'-nucleotidase: XJ27_01320; 5'/3'-nucleotidase: XJ27_02035.
AMP <=> Adenine. AMP + Diphosphate <=> Adenine + 5-Phospho-alpha-D-ribose 1-diphosphate (R00190, EC 2.4.2.7). Catalysed by adenine phosphoribosyltransferase: XJ27_05825.
Adenosine <=> AMP. ATP + Adenosine <=> ADP + AMP (R00185, EC 2.7.1.20). Catalysed by adenosine kinase: XJ27_19395.
Adenosine <=> Adenine. Adenosine + Orthophosphate <=> Adenine + alpha-D-Ribose 1-phosphate (R01561, EC 2.4.2.1). Catalysed by purine-nucleoside/S-methyl-5'-thioadenosine phosphorylase / adenosine deaminase: XJ27_21065.
Xanthine => Xanthosine 5'-phosphate. Xanthosine 5'-phosphate + Diphosphate <=> Xanthine + 5-Phospho-alpha-D-ribose 1-diphosphate (R02142, EC 2.4.2.8). Catalysed by hypoxanthine phosphoribosyltransferase: XJ27_08385.
Xanthosine 5'-phosphate => Xanthosine. Xanthosine 5'-phosphate + H2O <=> Xanthosine + Orthophosphate (R02719, EC 3.1.3.5). Catalysed by 5'-nucleotidase: XJ27_01320; 5'/3'-nucleotidase: XJ27_02035.
Allantoate => (S)-Ureidoglycine. Allantoate + H2O <=> (S)-Ureidoglycine + Ammonia + CO2 (R02423, EC 3.5.3.9). Catalysed by allantoate deiminase: XJ27_17210.
Oxamate => Oxalate + Ammonia. Oxamate + H2O <=> Oxalate + Ammonia (R11617, EC 3.5.1.126). Catalysed by oxamate amidohydrolase: XJ27_17275.
(S)-Ureidoglycine => Glycine + Oxalureate. (S)-Ureidoglycine + Glyoxylate <=> Glycine + Oxalureate (R10908, EC 2.6.1.112). Catalysed by (S)-ureidoglycine---glyoxylate transaminase: XJ27_17205.
P1,P4-Bis(5'-adenosyl)tetraphosphate => ADP. P1,P4-Bis(5'-adenosyl)tetraphosphate + H2O <=> 2 ADP (R00125, EC 3.6.1.41). Catalysed by bis(5'-nucleosyl)-tetraphosphatase (symmetrical): XJ27_11080.
ATP => AMP. ATP + H2O <=> AMP + Diphosphate (R00087, EC 3.6.1.9). Catalysed by nucleoside triphosphate diphosphatase: XJ27_21860.
Guanine => GMP. GMP + Diphosphate <=> Guanine + 5-Phospho-alpha-D-ribose 1-diphosphate (R01229, EC 2.4.2.8). Catalysed by hypoxanthine phosphoribosyltransferase: XJ27_08385.
dGTP => dGMP. dGTP + H2O <=> dGMP + Diphosphate (R01855, EC 3.6.1.-). Catalysed by XTP/dITP diphosphohydrolase: XJ27_20395.
dGMP <=> Deoxyguanosine. dGMP + H2O <=> Deoxyguanosine + Orthophosphate (R01968, EC 3.1.3.5). Catalysed by 5'-nucleotidase: XJ27_01320; 5'/3'-nucleotidase: XJ27_02035.
dGMP <=> dGDP. ATP + dGMP <=> ADP + dGDP (R02090, EC 2.7.4.8). Catalysed by guanylate kinase: XJ27_20415.
N6-Succino-2-amino-2'-deoxyadenylate => dZMP. N6-Succino-2-amino-2'-deoxyadenylate <=> dZMP + Fumarate (R12851, EC 4.3.2.2). Catalysed by adenylosuccinate lyase: XJ27_01025.
dZMP => dZDP. dZMP + ATP <=> dZDP + ADP (R12852, EC 2.7.4.8). Catalysed by guanylate kinase: XJ27_20415.
dZDP => dZTP. dZDP + ATP <=> dZTP + ADP (R12853, EC 2.7.4.6). Catalysed by nucleoside-diphosphate kinase: XJ27_03515.
GTP => GMP. GTP + H2O <=> GMP + Diphosphate (R00426, EC 3.6.1.9). Catalysed by nucleoside triphosphate diphosphatase: XJ27_21860.
GTP => Guanosine 3'-diphosphate 5'-triphosphate. ATP + GTP <=> AMP + Guanosine 3'-diphosphate 5'-triphosphate (R00429, EC 2.7.6.5). Catalysed by GTP pyrophosphokinase: relA (XJ27_21550); GTP diphosphokinase / guanosine-3',5'-bis(diphosphate) 3'-diphosphatase: XJ27_20425.
Guanosine 3'-diphosphate 5'-triphosphate <=> Guanosine 3',5'-bis(diphosphate). Guanosine 3'-diphosphate 5'-triphosphate + H2O <=> Guanosine 3',5'-bis(diphosphate) + Orthophosphate (R03409, EC 3.6.1.11, 3.6.1.40). Catalysed by exopolyphosphatase / guanosine-5'-triphosphate,3'-diphosphate pyrophosphatase: XJ27_10240.
Guanosine 3',5'-bis(diphosphate) <=> GDP. Guanosine 3',5'-bis(diphosphate) + H2O <=> GDP + Diphosphate (R00336, EC 3.1.7.2). Catalysed by GTP diphosphokinase / guanosine-3',5'-bis(diphosphate) 3'-diphosphatase: XJ27_20425.
IDP <=> ITP. ATP + IDP <=> ADP + ITP (R00722, EC 2.7.4.6). Catalysed by nucleoside-diphosphate kinase: XJ27_03515.
ITP => IMP. ITP + H2O <=> IMP + Diphosphate (R00720, EC 3.6.1.66). Catalysed by XTP/dITP diphosphohydrolase: XJ27_20395; nucleoside triphosphate diphosphatase: XJ27_21860.
ADP-ribose => D-Ribose 5-phosphate. ADP-ribose + H2O <=> AMP + D-Ribose 5-phosphate (R01054, EC 3.6.1.13, 3.6.1.-). Catalysed by ADP-ribose diphosphatase: XJ27_10840; ADP compounds hydrolase: XJ27_21850.
alpha-D-Ribose 1-phosphate <=> D-Ribose 5-phosphate (R01057, EC 5.4.2.2). Catalysed by phosphomannomutase / phosphoglucomutase: XJ27_11985, XJ27_13590.
XTP => Xanthosine 5'-phosphate. XTP + H2O <=> Xanthosine 5'-phosphate + Diphosphate (R02720, EC 3.6.1.66). Catalysed by XTP/dITP diphosphohydrolase: XJ27_20395.
dIDP <=> dITP. ATP + dIDP <=> ADP + dITP (R03530, EC 2.7.4.6). Catalysed by nucleoside-diphosphate kinase: XJ27_03515.
dITP => 2'-Deoxyinosine 5'-phosphate. dITP + H2O <=> 2'-Deoxyinosine 5'-phosphate + Diphosphate (R03531, EC 3.6.1.66). Catalysed by XTP/dITP diphosphohydrolase: XJ27_20395.
3'-AMP => Adenosine. 3'-AMP + H2O <=> Adenosine + Orthophosphate (R01562, EC 3.1.3.6). Catalysed by 5'/3'-nucleotidase: XJ27_02035.
Guanosine 3'-phosphate => Guanosine. Guanosine 3'-phosphate + H2O <=> Guanosine + Orthophosphate (R02148, EC 3.1.3.6). Catalysed by 5'/3'-nucleotidase: XJ27_02035.
Sulfate => Adenylyl sulfate. ATP + Sulfate <=> Diphosphate + Adenylyl sulfate (R00529, EC 2.7.7.4). Catalysed by bifunctional enzyme CysN/CysC: XJ27_20745; sulfate adenylyltransferase subunit 2: XJ27_20740.
Adenylyl sulfate => 3'-Phosphoadenylyl sulfate. ATP + Adenylyl sulfate <=> ADP + 3'-Phosphoadenylyl sulfate (R00509, EC 2.7.1.25). Catalysed by bifunctional enzyme CysN/CysC: XJ27_20745.

The pathway described above: Purine metabolism - Xanthomonas hortorum
KEGG pathway xhr00230
Class: Metabolism > Nucleotide metabolism

## Modules complete in this genome
De novo purine biosynthesis, PRPP + glutamine => IMP (M00048)
Adenine ribonucleotide biosynthesis, IMP => ADP,ATP (M00049)
Guanine ribonucleotide biosynthesis, IMP => GDP,GTP (M00050)
Deoxyribonucleotide biosynthesis, ADP/GDP/CDP/UDP => dATP/dGTP/dCTP/dUTP (M00053)
PRPP biosynthesis, ribose-5P => PRPP (M00005)
Adenine ribonucleotide degradation, AMP => Urate (M00958)
